1563.0 (lanl/friendlyNets): beta-Alanine metabolism
Organism: Desulfosporosinus orientis
4 reactions and 6 genes.
The model file names no subsystems; reactions are grouped by the subsystem or pathway that their identifiers have in BiGG, VMH, KEGG or MetaCyc, so a group may be only a fragment of its pathway.

1. L-Alanine:3-oxopropanoate aminotransferase (rxn00656_c0), EC 2.6.1.18
   3-Oxopropanoate + L-Alanine <=> beta-Alanine + Pyruvate  (cytosol)
   Genes: AET66802.1

2. 3-aminopropanal:NAD+ oxidoreductase (rxn00653_c0), EC 1.2.1.-, 1.2.1.19, 1.2.1.3
   NADH + 2 H+ + beta-Alanine <=> 3-Aminopropanal + H2O + NAD  (cytosol)
   Genes: AET66803.1 or AET69741.1 or AET68496.1

3. (R)-Pantoate:beta-alanine ligase (AMP-forming) (rxn01791_c0), EC 6.3.2.1
   ATP + beta-Alanine + Pantoate => PPi + AMP + 2 H+ + PAN  (cytosol)
   Genes: AET65843.1

4. L-aspartate 1-carboxy-lyase (beta-alanine-forming) (rxn00346_c0), EC 4.1.1.11, 4.1.1.15
   L-Aspartate + H+ => CO2 + beta-Alanine  (cytosol)
   Genes: AET65844.1

Genes: AET66802.1, AET65844.1, AET66803.1, AET69741.1, AET68496.1, AET65843.1